A KEGG organism pathway
Organism: Corynebacterium diphtheriae CDCE 8392 (Prokaryotes > Bacteria > Actinomycetota > Corynebacterium)
The steps and any description are KEGG's general ones. This genome's genes are matched to them by orthology.

[Genes]
  CDCE8392_r001: 16S ribosomal RNA [K01977]
  CDCE8392_r004: 16S ribosomal RNA [K01977]
  CDCE8392_r009: 16S ribosomal RNA [K01977]
  CDCE8392_r012: 16S ribosomal RNA [K01977]
  CDCE8392_r015: 16S ribosomal RNA [K01977]
  CDCE8392_r002: 23S ribosomal RNA [K01980]
  CDCE8392_r005: 23S ribosomal RNA [K01980]
  CDCE8392_r008: 23S ribosomal RNA [K01980]
  CDCE8392_r011: 23S ribosomal RNA [K01980]
  CDCE8392_r014: 23S ribosomal RNA [K01980]
  CDCE8392_r003: 5S ribosomal RNA [K01985]
  CDCE8392_r006: 5S ribosomal RNA [K01985]
  CDCE8392_r007: 5S ribosomal RNA [K01985]
  CDCE8392_r010: 5S ribosomal RNA [K01985]
  CDCE8392_r013: 5S ribosomal RNA [K01985]
  rpsA (CDCE8392_1050): 30S ribosomal protein S1 [K02945]
  rpsB (CDCE8392_1427): 30S ribosomal protein S2 [K02967]
  rpsC (CDCE8392_0429): 30S ribosomal protein S3 [K02982]
  rpsD (CDCE8392_0493): 30S ribosomal protein S4 [K02986]
  rpsE (CDCE8392_0472): 30S ribosomal protein S5 [K02988]
  rpsF (CDCE8392_2182): 30S ribosomal protein S6 [K02990]
  rpsG (CDCE8392_0418): 30S ribosomal protein S7 [K02992]
  rpsH (CDCE8392_0469): 30S ribosomal protein S8 [K02994]
  rpsI (CDCE8392_0507): 30S ribosomal protein S9 [K02996]
  rpsJ (CDCE8392_0422): 30S ribosomal protein S10 [K02946]
  rpsK (CDCE8392_0492): 30S ribosomal protein S11 [K02948]
  rpsL (CDCE8392_0417): 30S ribosomal protein S12 [K02950]
  rpsM (CDCE8392_0491): 30S ribosomal protein S13 [K02952]
  rpsN (CDCE8392_0761): 30S ribosomal protein S14 [K02954]
  rpsO (CDCE8392_1387): 30S ribosomal protein S15 [K02956]
  rpsP (CDCE8392_1441): 30S ribosomal protein S16 [K02959]
  rpsQ (CDCE8392_0432): 30S ribosomal protein S17 [K02961]
  rpsR (CDCE8392_0760): 30S ribosomal protein S18 [K02963]
  rpsS (CDCE8392_0427): 30S ribosomal protein S19 [K02965]
  rpsT (CDCE8392_1664): 30S ribosomal protein S20 [K02968]
  rplA (CDCE8392_0384): 50S ribosomal protein L1 [K02863]
  rplB (CDCE8392_0426): 50S ribosomal protein L2 [K02886]
  rplC (CDCE8392_0423): 50S ribosomal protein L3 [K02906]
  rplD (CDCE8392_0424): 50S ribosomal protein L4 [K02926]
  rplE1 (CDCE8392_0438): 50S ribosomal protein L5 [K02931]
  rplF (CDCE8392_0470): 50S ribosomal protein L6 [K02933]
  rplI (CDCE8392_2180): 50S ribosomal protein L9 [K02939]
  rplJ (CDCE8392_0387): 50S ribosomal protein L10 [K02864]
  rplK (CDCE8392_0383): 50S ribosomal protein L11 [K02867]
  rplL (CDCE8392_0388): 50S ribosomal protein L7/L12 [K02935]
  rplM (CDCE8392_0506): 50S ribosomal protein L13 [K02871]
  rplN2 (CDCE8392_0436): 50S ribosomal protein L14 [K02874]
  rplO (CDCE8392_0474): 50S ribosomal protein L15 [K02876]
  rplP (CDCE8392_0430): 50S ribosomal protein L16 [K02878]
  rplQ (CDCE8392_0495): 50S ribosomal protein L17 [K02879]
  rplR (CDCE8392_0471): 50S ribosomal protein L18 [K02881]
  rplS (CDCE8392_1436): 50S ribosomal protein L19 [K02884]
  rplT (CDCE8392_1064): 50S ribosomal protein L20 [K02887]
  rplU (CDCE8392_1676): 50S ribosomal protein L21 [K02888]
  rplV (CDCE8392_0428): 50S ribosomal protein L22 [K02890]
  rplW (CDCE8392_0425): 50S ribosomal protein L23 [K02892]
  rplX2 (CDCE8392_0437): 50S ribosomal protein L24 [K02895]
  rplY (CDCE8392_0808): 50S ribosomal protein L25 [K02897]
  rpmA (CDCE8392_1675): 50S ribosomal protein L27 [K02899]
  rpmB (CDCE8392_0763): 50S ribosomal protein L28 [K02902]
  rpmC (CDCE8392_0431): 50S ribosomal protein L29 [K02904]
  rpmD (CDCE8392_0473): 50S ribosomal protein L30 [K02907]
  rpmE (CDCE8392_0764): 50S ribosomal protein L31 [K02909]
  rpmF (CDCE8392_0765): 50S ribosomal protein L32 [K02911]
  rpmG (CDCE8392_0762): 50S ribosomal protein L33 [K02913]
  rpmH (CDCE8392_2270): 50S ribosomal protein L34 [K02914]
  rpmI (CDCE8392_1063): 50S ribosomal protein L35 [K02916]
  rpmJ (CDCE8392_1745): 50S ribosomal protein L36 [K02919]

This pathway is Ribosome - Corynebacterium diphtheriae CDCE 8392.
KEGG pathway cdd03010
Class: Genetic Information Processing > Translation
